AGORA2 Salmonella enterica subsp enterica serovar Enteritidis str 17927: Pyrimidine catabolism
Organism: Salmonella enterica subsp enterica serovar Enteritidis str 17927
16 reactions and 20 genes.

- 2-Deoxy-5-hydroxymethylcytidine-5-diphosphate + ATP <=> 2-Deoxy-5-hydroxymethylcytidine-5-triphosphate + ADP in the cytosol. ATP:2-deoxy-5-hydroxymethylcytidine-5-diphosphate phosphotransferase, encoded by WP_000963846.1.
- cytosine + H2O + H+ => Ammonium + uracil in the cytosol. Cytosine Deaminase (EC 3.5.4.1), encoded by SEEE7927_RS34240 or WP_001180689.1. Rhea 20608; KEGG R00974; MetaNetX MNXR96927.
- phosphate + Uridine <=> alpha-D-Ribose 1-phosphate + uracil in the cytosol. Pyrimidine-Nucleoside Phosphorylase (Uracil) (EC 2.4.2.2, 2.4.2.3), encoded by WP_000045169.1 or SEEE7927_RS25370. Rhea 24391; KEGG R01876; MetaNetX MNXR103377.
- dCTP + 2 H2O => dUMP + Ammonium + Diphosphate in the cytosol. dCTP aminohydrolase (dUMP-forming), encoded by WP_000553526.1 or SEEE7927_RS40920. MetaNetX MNXR93919.
- dUMP + H2O => Deoxyuridine + phosphate in the cytosol. 5-Nucleotidase (dUMP) (EC 3.1.3.5, 3.1.3.89), encoded by (SEEE7927_RS40140 or SEEE7927_RS29525 or SEEE7927_RS29880) or SEEE7927_RS35765. Rhea 29358; KEGG R02102; MetaNetX MNXR102028.
- 5,6-dihydrouracil + H2O => N-carbamoyl-beta-alaninate + H+ in the cytosol. Dihydropyrimidinase (5, 6-Dihydrouracil) (EC 3.5.2.2), encoded by SEEE7927_RS28570. Rhea 16124; KEGG R02269; MetaNetX MNXR97432.
- 5,6-dihydrothymine + H2O => 3-Ureidoisobutyrate + H+ in the cytosol. Dihydropyrimidinase (Dihydrothymine) (EC 3.5.2.2), encoded by SEEE7927_RS28570. MetaNetX MNXR97433.
- dUTP + H2O => dUMP + H+ + Diphosphate in the cytosol. DUTP Diphosphatase (EC 3.6.1.-, 3.6.1.23, 3.6.1.9), encoded by (WP_000976078.1 or SEEE7927_RS43250) or (SEEE7927_RS37180 or WP_001520197.1 or WP_001281933.1). Rhea 10251; KEGG R02100; MetaNetX MNXR97822.
- 5-Methylcytosine + H2O + H+ => Ammonium + Thymine in the cytosol. 5-Methylcytosine aminohydrolase (EC 3.5.4.1), encoded by SEEE7927_RS34240 or WP_001180689.1. MetaNetX MNXR83288.
- phosphate + Thymidine <=> 2-Deoxy-D-ribose 1-phosphate + Thymine in the cytosol. Thymidine Phosphorylase (EC 2.4.2.2, 2.4.2.4), encoded by WP_000477838.1 or SEEE7927_RS29225. KEGG R01570; MetaNetX MNXR104887.
- H2O + UMP => phosphate + Uridine in the cytosol. 5-Nucleotidase (UMP) (EC 3.1.3.5), encoded by SEEE7927_RS29880 or SEEE7927_RS40140 or SEEE7927_RS29525. Rhea 29362; KEGG R00963; MetaNetX MNXR102032.
- dCMP + H2O => Deoxycytidine + phosphate in the cytosol. 5-Nucleotidase (dCMP) (EC 3.1.3.5, 3.1.3.89), encoded by SEEE7927_RS29525 or SEEE7927_RS40140 or SEEE7927_RS29880. Rhea 29366; KEGG R01664; MetaNetX MNXR102033.
- Deoxycytidine + H2O + H+ => Deoxyuridine + Ammonium in the cytosol. Deoxycytidine Deaminase (EC 3.5.4.5), encoded by (SEEE7927_RS40920 or WP_000553526.1) or SEEE7927_RS30100. Rhea 13436; KEGG R02485; MetaNetX MNXR97207.
- CMP + H2O => Cytidine + phosphate in the cytosol. 5-Nucleotidase (CMP) (EC 3.1.3.5, 3.1.3.91), encoded by SEEE7927_RS29525 or SEEE7927_RS40140 or SEEE7927_RS29880. Rhea 29370; KEGG R00511; MetaNetX MNXR102034.
- Cytidine + H2O + H+ => Ammonium + Uridine in the cytosol. Cytidine Deaminase (EC 3.5.4.5), encoded by (SEEE7927_RS40920 or WP_000553526.1) or SEEE7927_RS30100. Rhea 16072; KEGG R01878; MetaNetX MNXR97039.
- dTMP + H2O => phosphate + Thymidine in the cytosol. 5-Nucleotidase (dTMP) (EC 3.1.3.35, 3.1.3.5, 3.1.3.89), encoded by SEEE7927_RS40140 or SEEE7927_RS29525 or SEEE7927_RS29880. Rhea 11083; KEGG R01569; MetaNetX MNXR102035.

Genes: WP_000963846.1, SEEE7927_RS34240, WP_001180689.1, SEEE7927_RS40920, WP_000553526.1, SEEE7927_RS30100, SEEE7927_RS28570, WP_000976078.1, SEEE7927_RS43250, SEEE7927_RS37180, WP_001520197.1, WP_001281933.1, SEEE7927_RS40140, SEEE7927_RS29525, SEEE7927_RS29880, SEEE7927_RS35765, WP_000045169.1, SEEE7927_RS25370, WP_000477838.1, SEEE7927_RS29225